Riboflavin metabolism in Methylocystis parvus
Subsystem of Methylocystis_parvus (xinlia/BuildGEM), a genome-scale metabolic model of Methylocystis parvus. It holds 9 reactions and 3 genes.
The model file names no subsystems; reactions are grouped by the subsystem or pathway that their identifiers have in BiGG, VMH, KEGG or MetaCyc, so a group may be only a fragment of its pathway.

1. D ribulose 5 phosphate formate lyase L 3 4 dihydroxybutan 2 one 4 phosphate forming (rxn05040_c0), EC 4.1.99.12
   D-Ribulose5-phosphate -> Formate + H+ + 3-4-dihydroxy-2-butanone4-phosphate  (cytosol_0)
   Genes: 6666666.378008.peg.72

2. 5 amino 6 D ribitylaminouracil butanedionetransferase (rxn03080_c0), EC 2.5.1.78
   4--1-D-Ribitylamino-5-aminouracil + 3-4-dihydroxy-2-butanone4-phosphate <-> 2 H2O + Phosphate + H+ + 6-7-Dimethyl-8--1-D-ribityllumazine  (cytosol_0)
   Genes: 6666666.378008.peg.1104

3. 6 7 Dimethyl 8 1 D ribityllumazine 6 7 dimethyl 8 1 D ribityllumazine 2 3 butanediyltransferase (rxn00048_c0), EC 2.5.1.9
   H+ + 2 6-7-Dimethyl-8--1-D-ribityllumazine -> Riboflavin + 4--1-D-Ribitylamino-5-aminouracil  (cytosol_0)

4. ATP:riboflavin 5'-phosphotransferase (rxn00392_c0), EC 2.7.1.26
   ATP + Riboflavin <-> ADP + FMN + H+  (cytosol_0)

5. ATP:FMN adenylyltransferase (rxn00122_c0), EC 2.7.7.2
   ATP + FMN -> PPi + FAD  (cytosol_0)

6. GTP 7 8 8 9 dihydrolase diphosphate forming (rxn00300_c0), EC 3.5.4.25
   3 H2O + GTP -> PPi + Formate + 3 H+ + 2,5-Diamino-6-(5'-phosphoribosylamino)-4-pyrimidineone  (cytosol_0)
   Genes: 6666666.378008.peg.72

7. 2 5 Diamino 6 hydroxy 4 5 phosphoribosylamino pyrimidine 2 aminohydrolase (rxn02475_c0), EC 3.5.4.26
   H2O + H+ + 2,5-Diamino-6-(5'-phosphoribosylamino)-4-pyrimidineone -> NH3 + 5-Amino-6--5-phosphoribosylaminouracil  (cytosol_0)

8. 5-amino-6-(5-phosphoribitylamino)uracil:NADP+ 1'-oxidoreductase (rxn02474_c0), EC 1.1.1.193
   NADP + 5-Amino-6--5-phosphoribitylaminouracil <-> NADPH + H+ + 5-Amino-6--5-phosphoribosylaminouracil  (cytosol_0)
   Genes: 6666666.378008.peg.1106

9. pyrimidine phosphatase (rxn05039_c0), EC 3.1.3.-, 3.1.3.104
   H2O + 5-Amino-6--5-phosphoribitylaminouracil -> Phosphate + 4--1-D-Ribitylamino-5-aminouracil  (cytosol_0)